# Vancomycin resistance - Campylobacter lari RM16701
KEGG pathway clr01502
Organism: Campylobacter lari RM16701 (Prokaryotes > Bacteria > Campylobacterota > Campylobacter)
The steps and any description are KEGG's general ones. This genome's genes are matched to them by orthology.
Class: Human Diseases > Drug resistance: antimicrobial

Genes
- ddlA (UPTC16701_0636): D-alanine--D-alanine ligase [K01921; EC 6.3.2.4]
- alr (UPTC16701_1107): alanine racemase [K01775; EC 5.1.1.1]
- murF (UPTC16701_0639): D-alanyl-D-alanine-adding enzyme [K01929; EC 6.3.2.10]
- mraY (UPTC16701_0274): phospho-N-acetylmuramoyl-pentapeptide transferase [K01000; EC 2.7.8.13]
- murG (UPTC16701_0762): N-acetylglucosaminyl transferase [K02563; EC 2.4.1.227]
